Biotin metabolism in Homo sapiens
Subsystem of BtaSBML2964 (kaist-sbml/BtaSBML2964), a genome-scale metabolic model of Homo sapiens. It holds 14 reactions and 3 genes.

1. N6-D-Biotinyl-L-lysine amidohydrolase (MAR07662), EC 3.5.1.12
   biocytin + H2O -> biotin + lysine  (nucleus)
   Genes: BTD

2. N6-D-Biotinyl-L-lysine amidohydrolase (MAR07663), EC 3.5.1.12
   biocytin + H2O -> biotin + lysine  (extracellular)
   Genes: BTD

3. N6-D-Biotinyl-L-lysine amidohydrolase (MAR07661), EC 3.5.1.12
   biocytin + H2O -> biotin + lysine  (cytosol)
   Genes: BTD

4. biotin:CoA ligase (AMP-forming) (MAR07668), EC 6.3.4.9, 6.3.4.10, 6.3.4.11, 6.3.4.15
   ATP + biotin + H+ -> biotinyl-5-AMP + PPi  (cytosol)
   Genes: HLCS

5. Biotinyl-5'-AMP:apo-[carboxylase] ligase (AMP-forming) (MAR07670), EC 6.3.4.9, 6.3.4.10, 6.3.4.11, 6.3.4.15
   apoC-lys + biotinyl-5-AMP -> AMP + apoC-lys_btn + H+  (cytosol)
   Genes: HLCS

6. MAR07671, EC 3.4.-.-
   apoC-lys_btn + H2O -> MAM00185c + biocytin  (cytosol)

7. MAR07669
   MAM00185c + lysine -> apoC-lys + H+ + H2O  (cytosol)

8. biotin-carboxyl-carrier-protein:carbon-dioxide ligase (ADP-forming) (MAR07672), EC 6.3.4.14
   apoC-lys_btn + ATP + HCO3- -> ADP + carboxybiotin-carboxyl-carrier + H+ + Pi  (cytosol)
   Genes: ACACA

9. carboxybiotin-carboxyl-carrier-protein:acetyl-CoA carboxytransferase (MAR07673), EC 6.4.1.2
   acetyl-CoA + carboxybiotin-carboxyl-carrier -> apoC-lys_btn + malonyl-CoA  (cytosol)
   Genes: ACACA

10. Apocarboxylase Formation, Mitochondrial (MAR00073)
   lysine + MAM00185m -> H+ + H2O + apoC-lys  (mitochondria)

11. Holocarboxylase Synthestase (Biotin Protein Ligase), Mitochondrial (MAR00092), EC 3.5.1.12
   apoC-lys + biotinyl-5-AMP -> AMP + H+ + apoC-lys_btn  (mitochondria)
   Genes: HLCS

12. Proteolysis of ApoC-Lys-Biotin, Mitochondrial (MAR00074)
   H2O + apoC-lys_btn -> MAM00185m + biocytin  (mitochondria)

13. Biotinidase (Biotin), Mitochondrial (MAR00091), EC 3.5.1.12
   H2O + biocytin -> lysine + biotin  (mitochondria)
   Genes: BTD
   Evidence: PMID 12459313, 15059618

14. Biotin-[Acetyl Coenzyme A-Carboxylase] Ligase, Mitochondrial (MAR00086), EC 6.3.4.15
   ATP + H+ + biotin -> PPi + biotinyl-5-AMP  (mitochondria)
   Genes: HLCS
   Evidence: PMID 12459313, 7842009

Genes: BTD, HLCS, ACACA